Organism: Rattus norvegicus
Category: Metabolic

Reactions:
1. NADH + Dihydroxyacetone phosphate + Hydrogen Ion => NAD + Glycerol 3-phosphate; enzyme: Glycerol-3-phosphate dehydrogenase [NAD(+)], cytoplasmic (Gpd1l)
2. Anteisopentacosanoyl-CoA + Glycerol 3-phosphate => Coenzyme A + LPA(a-25:0/0:0); enzyme: Glycerol-3-phosphate acyltransferase 2, mitochondrial (Gpat2)
3. Transport: LPA(a-25:0/0:0) [Mitochondrial Outer Membrane] => LPA(a-25:0/0:0) [Endoplasmic Reticulum Membrane]
4. LPA(a-25:0/0:0) + Isoheneicosanoyl-CoA => Coenzyme A + PA(a-25:0/i-21:0); enzyme: 1-acylglycerol-3-phosphate O-acyltransferase 1
5. PA(a-25:0/i-21:0) + Water => DG(a-25:0/i-21:0/0:0) + Phosphate; enzyme: Lipin 2
6. DG(a-25:0/i-21:0/0:0) + Isodocosanoyl-CoA => Coenzyme A + TG(a-25:0/i-21:0/i-22:0); enzyme: Diacylglycerol O-acyltransferase (Dgat1)

Linked pathways:
Glycolysis via Dihydroxyacetone phosphate

Proteins:
Glycerol-3-phosphate dehydrogenase [NAD(+)] (Gpd1l, D3ZAP9); Glycerol-3-phosphate acyltransferase 2, mitochondrial (Gpat2, D3ZI76); 1-acylglycerol-3-phosphate O-acyltransferase 1; Lipin 2; Diacylglycerol O-acyltransferase 1 (Dgat1, Q9ERM3)

Metabolites:
Anteisopentacosanoyl-CoA; Coenzyme A; DG(a-25:0/i-21:0/0:0); Dihydroxyacetone phosphate; Glycerol 3-phosphate; Hydrogen Ion; Isodocosanoyl-CoA; Isoheneicosanoyl-CoA; LPA(a-25:0/0:0); NAD; NADH; PA(a-25:0/i-21:0); Phosphate; TG(a-25:0/i-21:0/i-22:0); Water

Summary:
A triglyceride (TG, triacylglycerol, TAG, or triacylglyceride) is an ester derived from glycerol and three fatty acids. Triglycerides are the main constituents of body fat in humans and other animals, as well as vegetable fat. They are also present in the blood to enable the bidirectional transference of adipose fat and blood glucose from the liver, and are a major component of human skin oils (Wikipedia). De novo biosynthesis of triglycerides is also known as the phosphatidic acid pathway, and it is mainly associated with the liver and adipose tissue. All membrane-localized enzymes are coloured dark green in the image. First, dihydroxyacetone phosphate (or glycerone phosphate) from glycolysis is used by the cytosolic enzyme glycerol-3-phosphate dehydrogenase [NAD(+)] to synthesize sn-glycerol 3-phosphate. Second, the mitochondrial outer membrane enzyme glycerol-3-phosphate acyltransferase esterifies an acyl-group to the sn-1 position of sn-glycerol 3-phosphate to form 1-acyl-sn-glycerol 3-phosphate (lysophosphatidic acid or LPA). The next three steps are localized to the endoplasmic reticulum membrane. The enzyme 1-acyl-sn-glycerol-3-phosphate acyltransferase converts LPA into phosphatidic acid (1,2-diacyl-sn-glycerol 3-phosphate) by esterifying an acyl-group to the sn-2 position of the glycerol backbone. Next, magnesium-dependent phosphatidate phosphatase catalyzes the conversion of phosphatidic acid into diacylglycerol. Last, the enzyme diacylglycerol O-acyltransferase synthesizes triacylglycerol from diacylglycerol and a fatty acyl-CoA.

Pathway: De Novo Triacylglycerol Biosynthesis TG(a-25:0/i-21:0/i-22:0) (SMP0107232, PW108273)